Generated from BioCyc Pathway/Genome Database (bernardnguyen/RetSynth): zwittermicin A biosynthesis
Organism: an organism or community that the file does not name
7 reactions and 13 genes.

reaction | equation | compartment | EC | gene rule | PMID
RXN-16917 | (S)-2,3-diaminopropanoate + carbamoyl phosphate → beta-ureidoalanine + phosphate + H+ | CCO-CYTOSOL | 2.1.3.- | G-44145 | -
RXN-16919 | a fatty acid + L-asparagine + L-serine + malonyl-CoA + an aminomalonyl-[seryl-carrier protein] + a (2R)-2-hydroxymalonyl-[acp] + beta-ureidoalanine + L-alanine + oxygen + 8 NADPH + 12 H+ + a polyketide synthase containing an [acp] domain → proto-zwittermicin A-L-alaninyl-[PKS] + 2 CO2 + 8 NADP+ + 9 H2O + a holo-[seryl-carrier protein] + a holo-[acyl-carrier protein] + CoA | CCO-CYTOSOL | 2.3.1.- | G-44152 and G-44151 and G-44150 and G-44149 and G-44148 and G-44147 and G-44146 | -
RXN-16914 | a holo-[acyl-carrier protein] + 1,3-bisphospho-D-glycerate + H2O → a D-glyceryl-[acp] + 2 phosphate | CCO-CYTOSOL | 2.3.1.- | G-44139 | -
RXN-16915 | a D-glyceryl-[acp] + NAD+ → a (2R)-2-hydroxy-3-oxopropanoyl-[acp] + NADH + H+ | CCO-CYTOSOL | 1.1.1.- | G-44140 | -
RXN-16916 | a (2R)-2-hydroxy-3-oxopropanoyl-[acp] + FAD + H2O → a (2R)-2-hydroxymalonyl-[acp] + FADH2 | CCO-CYTOSOL | 1.2.98.- | G-44141 | -
RXN-16941 | proto-zwittermicin A-L-alaninyl-[PKS] + L-leucine + L-methionine + oxygen + NADPH → proto-zwittermicin A + pyruvoyl-L-leucyl-L-methionine + NADP+ + 2 H2O + a polyketide synthase containing an [acp] domain | CCO-CYTOSOL | 2.3.1.- | G-44153 | -
RXN-16934 | proto-zwittermicin A + H2O → zwittermicin A + an acyl-D-asparagine | CCO-CYTOSOL | 3.4.11.- | G-44154 | -